# Nucleotide excision repair - Asticcacaulis sp. DW145
KEGG pathway astd03420
Organism: Asticcacaulis sp. DW145 (Prokaryotes > Bacteria > Alphaproteobacteria > Asticcacaulis)
Derived from the reference map by orthology, which does not show that the pathway is active here.
Only part of this genome's gene assignments is listed here.
Class: Genetic Information Processing > Replication and repair

Genes
* ligA (ATDW_15100): (GenBank) NAD-dependent DNA ligase LigA [K01972; EC 6.5.1.2]
* polA (ATDW_18150): (GenBank) DNA polymerase I [K02335; EC 2.7.7.7]
* ATDW_08260: UvrD-helicase domain-containing protein [K03657; EC 5.6.2.4]
* ATDW_15950: UvrD-helicase domain-containing protein [K03657; EC 5.6.2.4]
* uvrA (ATDW_10190): (GenBank) excinuclease ABC subunit UvrA [K03701]
* uvrB (ATDW_04760): (GenBank) excinuclease ABC subunit UvrB [K03702]
* uvrC (ATDW_14520): (GenBank) excinuclease ABC subunit UvrC [K03703]
* mfd (ATDW_28870): (GenBank) transcription-repair coupling factor [K03723; EC 5.6.2.4]
